AGORA 1.03 Corynebacterium ammoniagenes DSM 20306: Fatty acid oxidation
Organism: Corynebacterium ammoniagenes DSM 20306
8 reactions and 4 genes.

reaction | equation | compartment | EC | gene rule | PMID
ACACT2r: acetyl-CoA C-acyltransferase (butanoyl-CoA) (r) | Acetyl-CoA + Butanoyl-CoA <=> 3-Oxohexanoyl-CoA + CoA | cytosol | 2.3.1.16, 2.3.1.9 | (g.2775.peg.2455 or g.2775.peg.1493 or g.2775.peg.2198) or (g.2775.peg.2455 or g.2775.peg.1493) | -
ACACT3r: acetyl-CoA C-acyltransferase (hexanoyl-CoA) (r) | Acetyl-CoA + Hexanoyl-CoA (n-C6:0CoA) <=> 3-Oxooctanoyl-CoA + CoA | cytosol | 2.3.1.9 | g.2775.peg.1493 or g.2775.peg.2198 or g.2775.peg.2455 | -
ACACT4r: acetyl-CoA C-acyltransferase (octanoyl-CoA) (r) | Acetyl-CoA + Octanoyl-CoA (n-C8:0CoA) <=> 3-Oxodecanoyl-CoA + CoA | cytosol | 2.3.1.16, 2.3.1.9 | g.2775.peg.2198 or g.2775.peg.1493 or g.2775.peg.2455 | -
ACACT5r: acetyl-CoA C-acyltransferase (decanoyl-CoA) (r) | Acetyl-CoA + Decanoyl-CoA (n-C10:0CoA) <=> 3-Oxododecanoyl-CoA + CoA | cytosol | 2.3.1.9 | g.2775.peg.2455 or g.2775.peg.1493 or g.2775.peg.2198 | -
ACACT6r: acetyl-CoA C-acyltransferase (dodecanoyl-CoA) (r) | Acetyl-CoA + Dodecanoyl-CoA (n-C12:0CoA) <=> 3-Oxotetradecanoyl-CoA + CoA | cytosol | 2.3.1.16, 2.3.1.9 | g.2775.peg.2455 or g.2775.peg.1493 or g.2775.peg.2198 | -
ACACT7r: acetyl-CoA C-acyltransferase (tetradecanoyl-CoA) (r) | Acetyl-CoA + Tetradecanoyl-CoA (n-C14:0CoA) <=> 3-oxopalmitoyl-CoA(4-) + CoA | cytosol | 2.3.1.155, 2.3.1.16, 2.3.1.9 | g.2775.peg.2198 or g.2775.peg.1493 or g.2775.peg.2455 | -
ACOATA: Acetyl Coenzyme A Acp Transacylase | acyl carrier protein + Acetyl-CoA <=> Acetyl-ACP + CoA | cytosol | 2.3.1.-, 2.3.1.179, 2.3.1.180 | - | -
MCOATA: Malonyl Coenzyme A-Acp Transacylase | acyl carrier protein + Malonyl-CoA <=> CoA + Malonyl-[acyl-carrier protein] | cytosol | 2.3.1.-, 2.3.1.0, 2.3.1.39 | g.2775.peg.803 | -